Cardiolipin Biosynthesis CL(22:5(4Z,7Z,10Z,13Z,16Z)/22:5(4Z,7Z,10Z,13Z,16Z)/14:0/16:1(9Z)) (SMP0254074)

Organism: Homo sapiens
Category: Metabolite Pathway / Metabolic

Description
Cardiolipin (CL) is an important component of the inner mitochondrial membrane where it constitutes about 20% of the total lipid composition. It is essential for the optimal function of numerous enzymes that are involved in mitochondrial energy metabolism (Wikipedia). Cardiolipin biosynthesis occurs mainly in the mitochondria, but there also exists an alternative synthesis route for CDP-diacylglycerol that takes place in the endoplasmic reticulum. This second route may supplement this pathway. All membrane-localized enzymes are coloured dark green in the image. First, dihydroxyacetone phosphate (or glycerone phosphate) from glycolysis is used by the cytosolic enzyme glycerol-3-phosphate dehydrogenase [NAD(+)] to synthesize sn-glycerol 3-phosphate. Second, the mitochondrial outer membrane enzyme glycerol-3-phosphate acyltransferase esterifies an acyl-group to the sn-1 position of sn-glycerol 3-phosphate to form 1-acyl-sn-glycerol 3-phosphate (lysophosphatidic acid or LPA). Third, the enzyme 1-acyl-sn-glycerol-3-phosphate acyltransferase converts LPA into phosphatidic acid (PA or 1,2-diacyl-sn-glycerol 3-phosphate) by esterifying an acyl-group to the sn-2 position of the glycerol backbone. PA is then transferred to the inner mitochondrial membrane to continue cardiolipin synthesis. Fourth, magnesium-dependent phosphatidate cytidylyltransferase catalyzes the conversion of PA into CDP-diacylglycerol. Fifth, CDP-diacylglycerol--glycerol-3-phosphate 3-phosphatidyltransferase synthesizes phosphatidylglycerophosphate (PGP). Sixth, phosphatidylglycerophosphatase and protein-tyrosine phosphatase dephosphorylates PGP to form phosphatidylglycerol (PG). Last, cardiolipin synthase catalyzes the synthesis of cardiolipin by transferring a phosphatidyl group from a second CDP-diacylglycerol to PG. It requires a divalent metal cation cofactor.

References
PMID 16678169, PMID 21173190, PMID 22409430, PMID 18238778, PMID 24549054, PMID 7772607, PMID 14702039, PMID 17974005